# Glycerolipid metabolism - Klebsiella pneumoniae JM45
KEGG pathway kpj00561
Organism: Klebsiella pneumoniae JM45 (Prokaryotes > Bacteria > Enterobacteria > Klebsiella)
The steps and any description are KEGG's general ones. This genome's genes are matched to them by orthology.
Class: Metabolism > Lipid metabolism

[Reactions]
* sn-Glycerol 3-phosphate => 1-Acyl-sn-glycerol 3-phosphate. sn-Glycerol 3-phosphate + Acyl-CoA <=> 1-Acyl-sn-glycerol 3-phosphate + CoA (R00851, EC 2.3.1.15). Catalysed by glycerol-3-phosphate O-acyltransferase: N559_4871.
* 1-Acyl-sn-glycerol 3-phosphate => Phosphatidate. Phosphatidate + CoA <=> 1-Acyl-sn-glycerol 3-phosphate + Acyl-CoA (R02241, EC 2.3.1.51). Catalysed by 1-acyl-sn-glycerol-3-phosphate acyltransferase: N559_0744.
* Glycerol => sn-Glycerol 3-phosphate. ATP + Glycerol <=> ADP + sn-Glycerol 3-phosphate (R00847, EC 2.7.1.30). Catalysed by glycerol kinase: N559_0135, N559_3729.
* Acyl phosphate + sn-Glycerol 3-phosphate => 1-Acyl-sn-glycerol 3-phosphate. Acyl phosphate + sn-Glycerol 3-phosphate <=> 1-Acyl-sn-glycerol 3-phosphate + Orthophosphate (R12241, EC 2.3.1.275). Catalysed by acyl phosphate:glycerol-3-phosphate acyltransferase: N559_0715.
* 1,2-Diacyl-sn-glycerol => Phosphatidate. ATP + 1,2-Diacyl-sn-glycerol <=> ADP + Phosphatidate (R02240, EC 2.7.1.107). Catalysed by diacylglycerol kinase (ATP): N559_4870.
* Digalactosyl-diacylglycerol => 1,2-Diacyl-3-beta-D-galactosyl-sn-glycerol. Digalactosyl-diacylglycerol + H2O <=> 1,2-Diacyl-3-beta-D-galactosyl-sn-glycerol + D-Galactose (R04470, EC 3.2.1.22). Catalysed by alpha-galactosidase: N559_4789; alpha-galactosidase: N559_5076.
* Glycerol <=> Glycerone. Glycerol + NAD+ <=> Glycerone + NADH + H+ (R01034, EC 1.1.1.6). Catalysed by glycerol dehydrogenase: N559_0681, N559_5038.
* Glycerone => Glycerone phosphate. Phosphoenolpyruvate + Glycerone <=> Pyruvate + Glycerone phosphate (R01012, EC 2.7.1.121). Catalysed by phosphoenolpyruvate---glycerone phosphotransferase subunit DhaK: N559_0679; phosphoenolpyruvate---glycerone phosphotransferase subunit DhaM: N559_0677.
* D-Glycerate => 2-Phospho-D-glycerate. D-Glycerate + ATP <=> 2-Phospho-D-glycerate + ADP (R08572, EC 2.7.1.165). Catalysed by glycerate 2-kinase: N559_0633, N559_1101, N559_2615; glycerate 2-kinase: N559_3021.
* Glycerol <=> D-Glyceraldehyde. Glycerol + NADP+ <=> D-Glyceraldehyde + NADPH + H+ (R01041, EC 1.1.1.2). Catalysed by alcohol dehydrogenase (NADP+): N559_0121.
* Glycerol => 3-Hydroxypropanal. Glycerol <=> 3-Hydroxypropanal + H2O (R01047, EC 4.2.1.30). Catalysed by glycerol dehydratase large subunit: N559_0687; glycerol dehydratase medium subunit: N559_0688; glycerol dehydratase small subunit: N559_0689.
* 3-Hydroxypropanal => Propane-1,3-diol. Propane-1,3-diol + NAD+ <=> 3-Hydroxypropanal + NADH + H+ (R03119, EC 1.1.1.202). Catalysed by 1,3-propanediol dehydrogenase: N559_0685.
* Acyl-[acyl-carrier protein] => Acyl phosphate. Acyl-[acyl-carrier protein] + Orthophosphate <=> Acyl phosphate + Acyl-carrier protein (R12240, EC 2.3.1.274). Catalysed by phosphate acyltransferase: N559_3200.
